L-tryptophan degradation VI (via tryptamine) in an organism or community that the file does not name
Subsystem of filtered-Reactions.tbl (DriesClose/Validation-PaRMMoSaHN), a genome-scale metabolic model of an organism or community that the file does not name. It holds 18 reactions and 1 gene.

1. Tryptamine:oxygen oxidoreductase(deaminating)(flavin-containing), EC 1.4.3.4, 1.4.3.9
   H2O + O2 + Tryptamine → NH3 + H2O2 + Indoleacetaldehyde  (cytosol)
   Genes: MAHDIM_01715

2. Tyramine:oxygen oxidoreductase(deaminating)(flavin-containing), EC 1.4.3.4, 1.4.3.9
   H2O + O2 + Tyramine → NH3 + H2O2 + 4-Hydroxyphenylacetaldehyde  (cytosol)
   Genes: MAHDIM_01715

3. Aminoacetone:oxygen oxidoreductase(deaminating)(flavin-containing), EC 1.4.3.4, 1.4.3.9
   H2O + O2 + Aminoacetone → NH3 + H2O2 + 2-Oxopropanal  (cytosol)
   Genes: MAHDIM_01715

4. 4-[(1R)-2-Amino-1-hydroxyethyl]-1,2-benzenediol:oxygen oxidoreductase(deaminating)(flavin-containing), EC 1.4.3.4, 1.4.3.9
   H2O + O2 + Arterenol → NH3 + H2O2 + 3,4-Dihydroxymandelaldehyde  (cytosol)
   Genes: MAHDIM_01715

5. Phenethylamine:oxygen oxidoreductase (deaminating), EC 1.4.3.4, 1.4.3.9
   H2O + O2 + Phenethylamine → NH3 + H2O2 + alpha-Tolualdehyde  (cytosol)
   Genes: MAHDIM_01715

6. 5-Hydroxytryptamine:oxygen oxidoreductase(deaminating)(flavin-containing), EC 1.4.3.4, 1.4.3.9
   H2O + O2 + Serotonin → NH3 + H2O2 + 5-Hydroxyindoleacetaldehyde  (cytosol)
   Genes: MAHDIM_01715

7. 4-[(1R)-1-Hydroxy-2-(methylamino)ethyl]-1,2-benzenediol:oxygen oxidoreductase(deaminating)(flavin-containing), EC 1.4.3.4, 1.4.3.9
   H2O + O2 + L-Adrenaline → H2O2 + Methanamine + 3,4-Dihydroxymandelaldehyde  (cytosol)
   Genes: MAHDIM_01715

8. N-Acetylputrescine:oxygen oxidoreductase(deaminating)(flavin-containing), EC 1.4.3.4, 1.4.3.9
   H2O + O2 + N-Acetylputrescine → NH3 + H2O2 + N4-Acetylaminobutanal  (cytosol)
   Genes: MAHDIM_01715

9. 4-(2-Aminoethyl)-1,2-benzenediol:oxygen oxidoreductase(deaminating)(flavin-containing), EC 1.4.3.4, 1.4.3.9
   H2O + O2 + Dopamine → NH3 + H2O2 + Protocatechuatealdehyde  (cytosol)
   Genes: MAHDIM_01715

10. N-Methylhistamine:oxygen oxidoreductase (deaminating) (copper-containing), EC 1.4.3.4, 1.4.3.9
   H2O + O2 + 3-Methylhistamine → NH3 + H2O2 + Methylimidazoleacetaldehyde  (cytosol)
   Genes: MAHDIM_01715

11. 3-Methoxytyramine:oxygen oxidoreductase (deaminating) (copper-containing), EC 1.4.3.4, 1.4.3.9
   H2O + O2 + 3-Methoxytyramine → NH3 + H2O2 + 3-Methoxy-4-hydroxyphenylacetaldehyde  (cytosol)
   Genes: MAHDIM_01715

12. L-Normetanephrine:oxygen oxidoreductase (deaminating) (copper-containing), EC 1.4.3.4, 1.4.3.9
   H2O + O2 + L-Normetanephrine → NH3 + H2O2 + 3-Methoxy-4-hydroxyphenylglycolaldehyde  (cytosol)
   Genes: MAHDIM_01715

13. L-Metanephrine:oxygen oxidoreductase (deaminating) (flavin-containing), EC 1.4.3.4, 1.4.3.9
   H2O + O2 + L-Metanephrine → H2O2 + Methanamine + 3-Methoxy-4-hydroxyphenylglycolaldehyde  (cytosol)
   Genes: MAHDIM_01715

14. 3-Hydroxykynurenamine:oxygen oxidoreductase(deaminating)(flavin-containing), EC 1.4.3.4, 1.4.3.9
   O2 + 3-Hydroxykynurenamine → NH3 + H2O2 + Quinoline-4,8-diol  (cytosol)
   Genes: MAHDIM_01715

15. 5-Hydroxykynurenamine:oxygen oxidoreductase(deaminating)(flavin-containing), EC 1.4.3.4, 1.4.3.9
   O2 + 5-Hydroxykynurenamine → NH3 + H2O2 + Quinoline-4,6-diol  (cytosol)
   Genes: MAHDIM_01715

16. didemethylcitalopram:oxygen oxidoreductase(deaminating)(flavin-containing), EC 1.4.3.4, 1.4.3.9
   H2O + O2 + Didemethylcitalopram → NH3 + H2O2 + Citalopram aldehyde  (cytosol)
   Genes: MAHDIM_01715

17. Citalopram:oxygen oxidoreductase(deaminating)(flavin-containing), EC 1.4.3.4, 1.4.3.9
   H2O + O2 + Citalopram → H2O2 + Citalopram aldehyde + (CH3)2NH  (cytosol)
   Genes: MAHDIM_01715

18. Demethylcitalopram:oxygen oxidoreductase(deaminating)(flavin-containing), EC 1.4.3.4, 1.4.3.9
   H2O + O2 + Demethylcitalopram → H2O2 + Methanamine + Citalopram aldehyde  (cytosol)
   Genes: MAHDIM_01715